Other glycan degradation - Streptococcus pneumoniae AP200 (serotype 11A)
KEGG pathway snp00511
Organism: Streptococcus pneumoniae AP200 (serotype 11A) (Prokaryotes > Bacteria > Bacilli > Streptococcus)
Projected from a reference pathway through KEGG orthologs, so not all of it need apply to this organism.
Class: Metabolism > Glycan biosynthesis and metabolism

Genes:
* SPAP_1354: Neuraminidase (sialidase) [K01186; EC 3.2.1.18]
* SPAP_1692: neuraminidase NanB [K01186; EC 3.2.1.18]
* SPAP_1700: Neuraminidase (sialidase) [K01186; EC 3.2.1.18]
* SPAP_0635: Beta-galactosidase/beta-glucuronidase [K01190; EC 3.2.1.23]
* SPAP_0106: hypothetical protein [K12373; EC 3.2.1.52]
* SPAP_2191: hypothetical protein [K12373; EC 3.2.1.52]
* SPAP_2193: Alpha-mannosidase [K01191; EC 3.2.1.24]
* SPAP_0997: endo-beta-N-acetylglucosaminidase LytB [K23989; EC 3.2.1.96]
* SPAP_2196: Alpha-L-fucosidase [K01206; EC 3.2.1.51]
* SPAP_1662: hypothetical protein [K15923; EC 3.2.1.51]
* SPAP_2209: hypothetical protein [K15923; EC 3.2.1.51]
